One subsystem of ModelinRefCondition_gmp (SystemsBioinformatics/cbmpy), a genome-scale metabolic model of an organism or community that the file does not name: 10 reactions.
The model file names no subsystems; reactions are grouped by the subsystem or pathway that their identifiers have in BiGG, VMH, KEGG or MetaCyc, so a group may be only a fragment of its pathway.

1. homoserine kinase, EC 2.7.1.39
   ATP + L-Homoserine -> ADP + H+ + O-Phospho-L-homoserine  (cytosol)

2. threonine synthase, EC 4.2.3.1
   H2O + O-Phospho-L-homoserine -> Phosphate + L-Threonine  (cytosol)

3. succinyl-diaminopimelate desuccinylase, EC 3.5.1.18
   H2O + N-Succinyl-LL-2,6-diaminoheptanedioate -> LL-2,6-Diaminoheptanedioate + Succinate  (cytosol)

4. diaminopimelate epimerase, EC 5.1.1.7
   LL-2,6-Diaminoheptanedioate <-> meso-2,6-Diaminoheptanedioate  (cytosol)

5. diaminopimelate decarboxylase, EC 4.1.1.20
   H+ + meso-2,6-Diaminoheptanedioate -> CO2 + L-Lysine  (cytosol)

6. lysine decarboxylase, EC 4.1.1.18
   H+ + L-Lysine -> CO2 + 1,5-Diaminopentane  (cytosol)

7. succinyldiaminopimelate transaminase, EC 2.6.1.17
   2-Oxoglutarate + N-Succinyl-LL-2,6-diaminoheptanedioate <-> L-Glutamate + N-Succinyl-2-L-amino-6-oxoheptanedioate  (cytosol)

8. dihydrodipicolinate synthase
   Pyruvate + L-Aspartate 4-semialdehyde -> H+ + 2 H2O + 2,3-Dihydrodipicolinate  (cytosol)

9. dihydrodipicolinate reductase (NADPH), EC 1.3.1.26
   H+ + Nicotinamide adenine dinucleotide phosphate - reduced + 2,3-Dihydrodipicolinate -> Nicotinamide adenine dinucleotide phosphate + 2,3,4,5-Tetrahydrodipicolinate  (cytosol)

10. tetrahydrodipicolinate succinylase, EC 2.3.1.117
   H2O + 2,3,4,5-Tetrahydrodipicolinate + Succinyl-CoA -> Coenzyme A + N-Succinyl-2-L-amino-6-oxoheptanedioate  (cytosol)

Subsystem: Threonine and Lysine Metabolism